AGORA2 Escherichia coli DEC4A: Squalene and cholesterol synthesis
Organism: Escherichia coli DEC4A
4 reactions and 7 genes.

1. Diphosphomevalonate Decarboxylase, Cytosol (DPMVDc)
   (R)-5-Diphosphomevalonate + ATP -> ADP + Carbon dioxide + Isopentenyl diphosphate + hydrogenphosphate  (cytosol)
   Genes: WP_000137640.1
   MetaNetX MNXR68753

2. Isopentenyl-Diphosphate D-Isomerase (IPDDI), EC 5.3.3.2
   Isopentenyl diphosphate <-> Dimethylallyl diphosphate  (cytosol)
   Genes: BD60_RS08620 or WP_001192814.1
   Rhea 23287; KEGG R01123; MetaNetX MNXR100796

3. (2E,6E)-farnesyl-diphosphate diphosphate-lyase(alpha-farnesene-forming) (FDPDPL)
   Farnesyl diphosphate <-> alpha-Farnesene + Diphosphate  (cytosol)
   Genes: WP_001297933.1 or BD60_RS11210

4. Mevalonate Kinase (ATP) Cytosol (MEVK1c)
   ATP + (R)-mevalonate -> (R)-5-phosphonatomevalonate(3-) + ADP + proton  (cytosol)
   Genes: BD60_RS11070 or WP_001219315.1
   MetaNetX MNXR3507